Cardiolipin Biosynthesis CL(16:1(9Z)/22:5(7Z,10Z,13Z,16Z,19Z)/18:1(9Z)/22:5(4Z,7Z,10Z,13Z,16Z)) (SMP0069311, PW070324)

Organism: Mus musculus
Category: Metabolite Pathway / Metabolic
Propagated by homology from SMP0027862

Description
Cardiolipin (CL) is an important component of the inner mitochondrial membrane where it constitutes about 20% of the total lipid composition. It is essential for the optimal function of numerous enzymes that are involved in mitochondrial energy metabolism (Wikipedia). Cardiolipin biosynthesis occurs mainly in the mitochondria, but there also exists an alternative synthesis route for CDP-diacylglycerol that takes place in the endoplasmic reticulum. This second route may supplement this pathway. All membrane-localized enzymes are coloured dark green in the image. First, dihydroxyacetone phosphate (or glycerone phosphate) from glycolysis is used by the cytosolic enzyme glycerol-3-phosphate dehydrogenase [NAD(+)] to synthesize sn-glycerol 3-phosphate. Second, the mitochondrial outer membrane enzyme glycerol-3-phosphate acyltransferase esterifies an acyl-group to the sn-1 position of sn-glycerol 3-phosphate to form 1-acyl-sn-glycerol 3-phosphate (lysophosphatidic acid or LPA). Third, the enzyme 1-acyl-sn-glycerol-3-phosphate acyltransferase converts LPA into phosphatidic acid (PA or 1,2-diacyl-sn-glycerol 3-phosphate) by esterifying an acyl-group to the sn-2 position of the glycerol backbone. PA is then transferred to the inner mitochondrial membrane to continue cardiolipin synthesis. Fourth, magnesium-dependent phosphatidate cytidylyltransferase catalyzes the conversion of PA into CDP-diacylglycerol. Fifth, CDP-diacylglycerol--glycerol-3-phosphate 3-phosphatidyltransferase synthesizes phosphatidylglycerophosphate (PGP). Sixth, phosphatidylglycerophosphatase and protein-tyrosine phosphatase dephosphorylates PGP to form phosphatidylglycerol (PG). Last, cardiolipin synthase catalyzes the synthesis of cardiolipin by transferring a phosphatidyl group from a second CDP-diacylglycerol to PG. It requires a divalent metal cation cofactor.

Reactions
1. NADH + Dihydroxyacetone phosphate + Hydrogen Ion => NAD + Glycerol 3-phosphate; catalysed by Glycerol-3-phosphate dehydrogenase [NAD(+)], cytoplasmic (Gpd1)
2. Palmitoleyl-CoA + Glycerol 3-phosphate => Coenzyme A + LPA(16:1(9Z)/0:0); catalysed by Glycerol-3-phosphate acyltransferase 1, mitochondrial (Gpam)
3. Clupanodonoyl-CoA + LPA(16:1(9Z)/0:0) => Coenzyme A + PA(16:1(9Z)/22:5(7Z,10Z,13Z,16Z,19Z)); catalysed by 1-acyl-sn-glycerol-3-phosphate acyltransferase epsilon (Agpat5)
4. Transport: PA(16:1(9Z)/22:5(7Z,10Z,13Z,16Z,19Z)) [Mitochondrial Outer Membrane] => PA(16:1(9Z)/22:5(7Z,10Z,13Z,16Z,19Z)) [Mitochondrial Inner Membrane]
5. PA(16:1(9Z)/22:5(7Z,10Z,13Z,16Z,19Z)) + Cytidine triphosphate => Pyrophosphate + CDP-DG(16:1(9Z)/22:5(7Z,10Z,13Z,16Z,19Z)); catalysed by Phosphatidate cytidylyltransferase 2 (Cds2); EC 2.7.7.41
6. Glycerol 3-phosphate + CDP-DG(16:1(9Z)/22:5(7Z,10Z,13Z,16Z,19Z)) => Cytidine monophosphate + PGP(16:1(9Z)/22:5(7Z,10Z,13Z,16Z,19Z)); catalysed by CDP-diacylglycerol--glycerol-3-phosphate 3-phosphatidyltransferase, mitochondrial (Pgs1); EC 2.7.8.5
7. PGP(16:1(9Z)/22:5(7Z,10Z,13Z,16Z,19Z)) + Water => PG(16:1(9Z)/22:5(7Z,10Z,13Z,16Z,19Z)) + Phosphate; catalysed by Phosphatidylglycerophosphatase and protein-tyrosine phosphatase 1 (Ptpmt1)
8. CDP-DG(18:1(9Z)/22:5(4Z,7Z,10Z,13Z,16Z)) + PG(16:1(9Z)/22:5(7Z,10Z,13Z,16Z,19Z)) => Cytidine monophosphate + CL(16:1(9Z)/22:5(7Z,10Z,13Z,16Z,19Z)/18:1(9Z)/22:5(4Z,7Z,10Z,13Z,16Z)); catalysed by Cardiolipin synthase (CMP-forming) (Crls1)

Linked pathways
Glycolysis via Dihydroxyacetone phosphate

Proteins
Glycerol-3-phosphate acyltransferase 1, mitochondrial (Gpam, Q61586); Phosphatidylglycerophosphatase and protein-tyrosine phosphatase 1 (Ptpmt1, Q66GT5); CDP-diacylglycerol--glycerol-3-phosphate 3-phosphatidyltransferase, mitochondrial (Pgs1, Q8BHF7); Phosphatidate cytidylyltransferase 2 (Cds2, Q99L43); 1-acyl-sn-glycerol-3-phosphate acyltransferase epsilon (Agpat5, Q9D1E8); Cardiolipin synthase (CMP-forming) (Crls1, Q80ZM8); Glycerol-3-phosphate dehydrogenase [NAD(+)], cytoplasmic (Gpd1, P13707)

Metabolites
CDP-DG(16:1(9Z)/22:5(7Z,10Z,13Z,16Z,19Z)); CDP-DG(18:1(9Z)/22:5(4Z,7Z,10Z,13Z,16Z)); CL(16:1(9Z)/22:5(7Z,10Z,13Z,16Z,19Z)/18:1(9Z)/22:5(4Z,7Z,10Z,13Z,16Z)); Clupanodonoyl-CoA; Coenzyme A; Cytidine monophosphate; Cytidine triphosphate; Dihydroxyacetone phosphate; Glycerol 3-phosphate; Hydrogen Ion; LPA(16:1(9Z)/0:0); NAD; NADH; PA(16:1(9Z)/22:5(7Z,10Z,13Z,16Z,19Z)); PG(16:1(9Z)/22:5(7Z,10Z,13Z,16Z,19Z)); PGP(16:1(9Z)/22:5(7Z,10Z,13Z,16Z,19Z)); Palmitoleyl-CoA; Phosphate; Pyrophosphate; Water

References
PMID 22409430